A KEGG organism pathway
Organism: Corynebacterium diphtheriae BH8 (Prokaryotes > Bacteria > Actinomycetota > Corynebacterium)
Projected from a reference pathway through KEGG orthologs, so not all of it need apply to this organism.

Reactions
  L-Selenocysteine => L-Alanine + Hydrogen selenide. L-Selenocysteine + Reduced acceptor <=> Hydrogen selenide + L-Alanine + Acceptor (R03599, EC 4.4.1.16). Catalysed by cysteine desulfurase / selenocysteine lyase: sufS (CDBH8_1269).
  L-Selenocystathionine => Selenohomocysteine. L-Selenocystathionine + H2O <=> Selenohomocysteine + Ammonia + Pyruvate (R04941, EC 4.4.1.13). Catalysed by cysteine-S-conjugate beta-lyase: aecD (CDBH8_1709).
  Selenohomocysteine => L-Selenomethionine. Selenohomocysteine + 5-Methyltetrahydropteroyltri-L-glutamate <=> L-Selenomethionine + Tetrahydropteroyltri-L-glutamate (R09365, EC 2.1.1.13). Catalysed by 5-methyltetrahydrofolate--homocysteine methyltransferase: metH (CDBH8_1237).
  L-Selenomethionine => Selenomethionyl-tRNA(Met). ATP + L-Selenomethionine + tRNA(Met) <=> AMP + Diphosphate + Selenomethionyl-tRNA(Met) (R04773, EC 6.1.1.10). Catalysed by methionyl-tRNA synthetase: metS (CDBH8_0830).
  Selenite => Hydrogen selenide. Hydrogen selenide + 3 NADP+ + 3 H2O <=> Selenite + 3 NADPH + 5 H+ (R03596, EC 1.8.1.9). Catalysed by thioredoxin reductase (NADPH): trxB (CDBH8_2367).
  Methylselenic acid => Methaneselenol. 2 NADPH + 2 H+ + Methylselenic acid <=> 2 NADP+ + 2 H2O + Methaneselenol (R09372, EC 1.8.1.9). Catalysed by thioredoxin reductase (NADPH): trxB.

The pathway described above: Selenocompound metabolism - Corynebacterium diphtheriae BH8
KEGG pathway cdb00450
Class: Metabolism > Metabolism of other amino acids
